One subsystem of Lactobacillus plantarum strain PC520 (Tjmoutinho/Lactobacillus), a genome-scale metabolic model of Lactiplantibacillus plantarum: 8 reactions and 7 genes.
The model file names no subsystems; reactions are grouped by the subsystem or pathway that their identifiers have in BiGG, VMH, KEGG or MetaCyc, so a group may be only a fragment of its pathway.

1. D-ribulose 5-phosphate formate-lyase (L-3,4-dihydroxybutan-2-one 4-phosphate-forming), EC 4.1.99.12
   D-Ribulose5-phosphate => Formate + H+ + 3-4-dihydroxy-2-butanone4-phosphate  (cytosol)
   Genes: (1590_._601_._peg_._1769 or 1590_._601_._peg_._3395) and (1590_._601_._peg_._1769 or 1590_._601_._peg_._3395)

2. 5-amino-6-(D-ribitylamino)uracil butanedionetransferase, EC 2.5.1.78
   4--1-D-Ribitylamino-5-aminouracil + 3-4-dihydroxy-2-butanone4-phosphate <=> 2 H2O + Phosphate + H+ + 6-7-Dimethyl-8--1-D-ribityllumazine  (cytosol)
   Genes: 1590_._601_._peg_._1770

3. 6,7-Dimethyl-8-(1-D-ribityl)lumazine:6,7-dimethyl-8-(1-D-ribityl)lumazine 2,3-butanediyltransferase, EC 2.5.1.9
   H+ + 2 6-7-Dimethyl-8--1-D-ribityllumazine => Riboflavin + 4--1-D-Ribitylamino-5-aminouracil  (cytosol)
   Genes: 1590_._601_._peg_._1768

4. ATP:riboflavin 5'-phosphotransferase, EC 2.7.1.26
   ATP + Riboflavin <=> ADP + FMN + H+  (cytosol)
   Genes: (1590_._601_._peg_._1118 or 1590_._601_._peg_._2254) and (1590_._601_._peg_._1118 or 1590_._601_._peg_._2254)

5. ATP:FMN adenylyltransferase, EC 2.7.7.2
   ATP + FMN => PPi + FAD  (cytosol)
   Genes: (1590_._601_._peg_._1118 or 1590_._601_._peg_._2254) and (1590_._601_._peg_._1118 or 1590_._601_._peg_._2254)

6. GTP 7,8-8,9-dihydrolase (diphosphate-forming), EC 3.5.4.25
   3 H2O + GTP => PPi + Formate + 3 H+ + 2,5-Diamino-6-(5'-phosphoribosylamino)-4-pyrimidineone  (cytosol)
   Genes: 1590_._601_._peg_._1769 or 1590_._601_._peg_._3395

7. 2,5-Diamino-6-hydroxy-4-(5-phosphoribosylamino)-pyrimidine 2-aminohydrolase, EC 3.5.4.26
   H2O + H+ + 2,5-Diamino-6-(5'-phosphoribosylamino)-4-pyrimidineone => NH3 + 5-Amino-6--5-phosphoribosylaminouracil  (cytosol)
   Genes: 1590_._601_._peg_._1767 and 1590_._601_._peg_._1767

8. 5-amino-6-(5-phosphoribitylamino)uracil:NADP+ 1'-oxidoreductase, EC 1.1.1.193
   NADP + 5-Amino-6--5-phosphoribitylaminouracil <=> NADPH + H+ + 5-Amino-6--5-phosphoribosylaminouracil  (cytosol)
   Genes: 1590_._601_._peg_._1767 or 1590_._601_._peg_._1767

Subsystem: Riboflavin metabolism